Membrane Lipid Metabolism in Sneathia amnii SN35
Subsystem of EMBL GEMs Sneathia amnii SN35, a genome-scale metabolic model of Sneathia amnii SN35. It holds 15 reactions and 1 gene.
The model file names no subsystems; reactions are grouped by the subsystem or pathway that their identifiers have in BiGG, VMH, KEGG or MetaCyc, so a group may be only a fragment of its pathway.

1. Acetyl-CoA acyltransferase (hexadecanoyl-CoA), (r)
   3-Oxooctadecanoyl-CoA + CoA <=> Acetyl-CoA + Palmitoyl-CoA (n-C16:0CoA)  (cytosol)
   Genes: VC03_RS01120 [WP_046329227_1]

2. Acetyl-CoA C-acetyltransferase, EC 2.3.1.9
   2 Acetyl-CoA <=> Acetoacetyl-CoA + CoA  (cytosol)
   Genes: VC03_RS01120 [WP_046329227_1]

3. Acetyl-CoA C-acyltransferase (butanoyl-CoA) (r), EC 2.3.1.9
   Acetyl-CoA + Butanoyl-CoA <=> 3-Oxohexanoyl-CoA + CoA  (cytosol)
   Genes: VC03_RS01120 [WP_046329227_1]

4. Acetyl-CoA C-acyltransferase (hexanoyl-CoA) (r), EC 2.3.1.9
   Acetyl-CoA + Hexanoyl-CoA (n-C6:0CoA) <=> 3-Oxooctanoyl-CoA + CoA  (cytosol)
   Genes: VC03_RS01120 [WP_046329227_1]

5. Acetyl-CoA C-acyltransferase (octanoyl-CoA) (r), EC 2.3.1.9
   Acetyl-CoA + Octanoyl-CoA (n-C8:0CoA) <=> 3-Oxodecanoyl-CoA + CoA  (cytosol)
   Genes: VC03_RS01120 [WP_046329227_1]

6. Acetyl-CoA C-acyltransferase (dodecanoyl-CoA) (r), EC 2.3.1.9
   Acetyl-CoA + Dodecanoyl-CoA (n-C12:0CoA) <=> 3-Oxotetradecanoyl-CoA + CoA  (cytosol)
   Genes: VC03_RS01120 [WP_046329227_1]

7. Acetyl-CoA C-acyltransferase (tetradecanoyl-CoA) (r), EC 2.3.1.9
   Acetyl-CoA + Tetradecanoyl-CoA (n-C14:0CoA) <=> 3-Oxohexadecanoyl-CoA + CoA  (cytosol)
   Genes: VC03_RS01120 [WP_046329227_1]

8. Phosphatidic acid synthase (Ecoli)
   Glycerol 3-phosphate + 0.14 Cis-hexadec-9-enoyl-[acyl-carrier protein] (n-C16:1) + 0.04 Myristoyl-ACP (n-C14:0ACP) + Cis-octadec-11-enoyl-[acyl-carrier protein] (n-C18:1) + 0.72 Palmitoyl-ACP (n-C16:0ACP) + 0.1 Cis-tetradec-7-enoyl-[acyl-carrier protein] (n-C14:1) => 2 Acyl carrier protein + 0.02 Phosphatidate (E.coli)  (cytosol)

9. CDP-Diacylglycerol synthetase (Ecoli)
   CTP + H+ + 0.02 Phosphatidate (E.coli) <=> Diphosphate + 0.02 CDPdiacylglycerol (E coli)  (cytosol)

10. Phosphatidylglycerol synthase (Ecoli)
   Glycerol 3-phosphate + 0.02 CDPdiacylglycerol (E coli) <=> CMP + H+ + 0.02 Phosphatidylglycerophosphate (Ecoli)  (cytosol)

11. Phosphatidylglycerol phosphate phosphatase (Ecoli), EC 3.1.3.27
   H2O + 0.02 Phosphatidylglycerophosphate (Ecoli) => Phosphate + 0.02 Phosphatidylglycerol (Ecoli)  (cytosol)

12. Acetyl-CoA C-acyltransferase (decanoyl-CoA) (r), EC 2.3.1.9
   3-Oxododecanoyl-CoA + CoA => Acetyl-CoA + Decanoyl-CoA (n-C10:0CoA)  (cytosol)
   Genes: VC03_RS01120 [WP_046329227_1]

13. Acyl-CoA dehydrogenase (decanoyl-CoA), EC 1.3.99.3
   Decanoyl-CoA (n-C10:0CoA) + FAD <=> Trans-Dec-2-enoyl-CoA + FADH2  (cytosol)

14. 3-hydroxyacyl-CoA dehydrogenase (3-oxododecanoyl-CoA), EC 1.1.1.35
   3-Oxododecanoyl-CoA + H+ + NADH <=> (S)-3-Hydroxydodecanoyl-CoA + NAD+  (cytosol)

15. 3-hydroxyacyl-CoA dehydrogenase (3-oxododecanoyl-CoA), EC 1.1.1.35
   (S)-3-Hydroxydodecanoyl-CoA + NAD+ => 3-Oxododecanoyl-CoA + H+ + NADH  (cytosol)